# 2-Acyl-sn-glycero-3-phosphoethanolamine (N-C16:0) metabolism (SMP0698163)

Organism: Kluyvera ascorbata
Category: Metabolite Pathway / Metabolic
Propagated by homology from SMP0653518

## Description
The metabolism of 1-Acyl-sn-glycero-3-phosphoethanolamine compounds represents a tightly coordinated sequence of biosynthetic and degradative processes that connect lipid metabolism with central carbon pathways such as glycolysis. The pathway typically begins with the formation of glycerol 3-phosphate, generated through the NADPH-dependent reduction of dihydroxyacetone phosphate (DHAP) by glycerol-3-phosphate dehydrogenase, linking the lipid pathway to glycolytic intermediates. This glycerol 3-phosphate then serves as a foundational scaffold for phospholipid biosynthesis. In the first acylation step, glycerol-3-phosphate acyltransferase transfers an acyl group from a corresponding acyl-CoA (such as lauroyl-, myristoyl-, or palmitoyl-CoA) to the sn-1 position, producing a lysophosphatidic acid (LysoPA) species. A second acyl chain, typically unsaturated, is added at the sn-2 position by 1-acylglycerol-3-phosphate O-acyltransferase, forming a fully acylated phosphatidic acid (PA). This PA is then activated by CDP-diglyceride synthetase using cytidine triphosphate (CTP) to yield CDP-diacylglycerol (CDP-DG), a key intermediate in the biosynthesis of phospholipids. Through the action of phosphatidylserine synthase, L-serine is incorporated to form phosphatidylserine (PS), which is subsequently decarboxylated by phosphatidylserine decarboxylase to produce phosphatidylethanolamine (PE). This PE can then undergo N-acylation of its ethanolamine headgroup, catalyzed by phospholipase A1, which transfers an additional acyl group (often saturated) from an acyl-CoA to form 1-Acyl-sn-glycero-3-phosphoethanolamine (N-acyl-PE). At this point, the N-acyl-PE molecule may function as a membrane-associated signaling or structural lipid. However, it can also be routed back into central metabolism. Glycerophosphoryl diester phosphodiesterase hydrolyzes the compound to yield 1-acyl-sn-glycerol 3-phosphate, ethanolamine, and a proton. The liberated ethanolamine is further catabolized by ethanolamine ammonia-lyase, which converts it into acetaldehyde and ammonia. Acetaldehyde is then oxidized by acetaldehyde dehydrogenase in the presence of NAD⁺ and Coenzyme A to form acetyl-CoA, a core metabolic intermediate that feeds directly into the TCA cycle or glycolysis via the acetyl-CoA.